Organism: Bos taurus
Category: Metabolic

## Description
A triglyceride (TG, triacylglycerol, TAG, or triacylglyceride) is an ester derived from glycerol and three fatty acids. Triglycerides are the main constituents of body fat in humans and other animals, as well as vegetable fat. They are also present in the blood to enable the bidirectional transference of adipose fat and blood glucose from the liver, and are a major component of human skin oils (Wikipedia). De novo biosynthesis of triglycerides is also known as the phosphatidic acid pathway, and it is mainly associated with the liver and adipose tissue. All membrane-localized enzymes are coloured dark green in the image. First, dihydroxyacetone phosphate (or glycerone phosphate) from glycolysis is used by the cytosolic enzyme glycerol-3-phosphate dehydrogenase [NAD(+)] to synthesize sn-glycerol 3-phosphate. Second, the mitochondrial outer membrane enzyme glycerol-3-phosphate acyltransferase esterifies an acyl-group to the sn-1 position of sn-glycerol 3-phosphate to form 1-acyl-sn-glycerol 3-phosphate (lysophosphatidic acid or LPA). The next three steps are localized to the endoplasmic reticulum membrane. The enzyme 1-acyl-sn-glycerol-3-phosphate acyltransferase converts LPA into phosphatidic acid (1,2-diacyl-sn-glycerol 3-phosphate) by esterifying an acyl-group to the sn-2 position of the glycerol backbone. Next, magnesium-dependent phosphatidate phosphatase catalyzes the conversion of phosphatidic acid into diacylglycerol. Last, the enzyme diacylglycerol O-acyltransferase synthesizes triacylglycerol from diacylglycerol and a fatty acyl-CoA.

## Proteins
Glycerol-3-phosphate dehydrogenase [NAD(+)], cytoplasmic (GPD1, Q5EA88); Dihydroxyacetone phosphate acyltransferase (GNPAT, A4IF87); Lipin 1 (LPIN1, E1BPE8); Diacylglycerol O-acyltransferase 1 (DGAT1, Q8MK44); 1-acyl-sn-glycerol-3-phosphate acyltransferase alpha (AGPAT1, Q95JH2)

## Metabolites
Anteisopentadecanoyl-CoA; Coenzyme A; DG(i-22:0/a-15:0/0:0); Dihydroxyacetone phosphate; Glycerol 3-phosphate; Hydrogen Ion; Isodocosanoyl-CoA; Isooctadecanoyl-CoA; LPA(i-22:0/0:0); NAD; NADH; PA(i-22:0/a-15:0); Phosphate; TG(i-22:0/a-15:0/i-18:0); Water

## Reactions and transport
1. NADH + Dihydroxyacetone phosphate + Hydrogen Ion => NAD + Glycerol 3-phosphate; enzyme: Glycerol-3-phosphate dehydrogenase [NAD(+)], cytoplasmic (GPD1)
2. Isodocosanoyl-CoA + Glycerol 3-phosphate => Coenzyme A + LPA(i-22:0/0:0); enzyme: Dihydroxyacetone phosphate acyltransferase (GNPAT)
3. Transport: LPA(i-22:0/0:0) [Mitochondrial Outer Membrane] => LPA(i-22:0/0:0) [Endoplasmic Reticulum Membrane]
4. Anteisopentadecanoyl-CoA + LPA(i-22:0/0:0) => Coenzyme A + PA(i-22:0/a-15:0); enzyme: 1-acyl-sn-glycerol-3-phosphate acyltransferase alpha (AGPAT1)
5. Water + PA(i-22:0/a-15:0) => DG(i-22:0/a-15:0/0:0) + Phosphate; enzyme: Lipin 1 (LPIN1)
6. DG(i-22:0/a-15:0/0:0) + Isooctadecanoyl-CoA => Coenzyme A + TG(i-22:0/a-15:0/i-18:0); enzyme: Diacylglycerol O-acyltransferase 1 (DGAT1)

## Linked pathways
Glycolysis via Dihydroxyacetone phosphate

Pathway: De Novo Triacylglycerol Biosynthesis TG(i-22:0/a-15:0/i-18:0) (SMP0111610, PW112653)